AGORA 1.03 Bifidobacterium animalis lactis CNCM I-2494: Vitamin B12 metabolism
Organism: Bifidobacterium animalis lactis CNCM I-2494
5 reactions.

reaction | equation | compartment | EC | gene rule | PMID
CBIAT: Cobinamide adenyltransferase | ATP + Cobinamide + H+ ⇌ Adenosyl cobinamide + triphosphate(5-) | cytosol | 2.5.1.17 | - | -
ADOCBIK: Adenosyl cobinamide kinase | Adenosyl cobinamide + ATP → Adenosyl cobinamide phosphate + ADP + H+ | cytosol | 2.7.1.156 | - | -
ACBIPGT: Adenosyl cobinamide phosphate guanyltransferase | Adenosyl cobinamide phosphate + GTP + H+ → Adenosine-GDP-cobinamide + Diphosphate | cytosol | 2.7.7.62 | - | -
ADOCBLS: Adenosylcobalamin 5-phosphate synthase | Adenosine-GDP-cobinamide + N1-(alpha-D-ribosyl)-5,6-dimethylbenzimidazole → Adenosylcobalamin + GMP + H+ | cytosol | 2.7.8.26 | - | -
RZ5PP: alpha-ribazole 5-phosphate phosphatase | N1-(5-Phospho-alpha-D-ribosyl)-5,6-dimethylbenzimidazole + H2O → phosphate + N1-(alpha-D-ribosyl)-5,6-dimethylbenzimidazole | cytosol | 3.1.3.73 | - | -